Lactobacillus plantarum strain Lp820 (Tjmoutinho/Lactobacillus): Phosphonate and phosphinate metabolism
Organism: Lactiplantibacillus plantarum
3 reactions and 3 genes.
The model file names no subsystems; reactions are grouped by the subsystem or pathway that their identifiers have in BiGG, VMH, KEGG or MetaCyc, so a group may be only a fragment of its pathway.

1. CTP:ethanolamine-phosphate cytidylyltransferase (rxn02961_c), EC 2.7.7.14
   CTP + Ciliatine <-> PPi + H+ + CMPciliatine  (cytosol)
   Genes: 1590_._585_._peg_._3090

2. (2-Aminoethyl)phosphonate:pyruvate aminotransferase (rxn02900_c), EC 2.6.1.37
   Pyruvate + Ciliatine <-> L-Alanine + Phosphonoacetaldehyde  (cytosol)
   Genes: 1590_._585_._peg_._2089

3. 2-Phosphonoacetaldehyde phosphonohydrolase (rxn00537_c), EC 3.11.1.1
   H2O + Phosphonoacetaldehyde -> Phosphate + H+ + Acetaldehyde  (cytosol)
   Genes: 1590_._585_._peg_._2090